Vitamin B2 metabolism in Vibrio parahaemolyticus RIMD 2210633
Subsystem of AGORA2 Vibrio parahaemolyticus RIMD 2210633, a genome-scale metabolic model of Vibrio parahaemolyticus RIMD 2210633, version 2.01. It holds 14 reactions and 24 genes.

1. 3,4-Dihydroxy-2-butanone-4-phosphate synthase (DB4PS), EC 4.1.99.12
   D-ribulose 5-phosphate(2-) → 3,4-dihydroxy-2-butanone 4-phosphate + Formate + H+  (cytosol)
   Genes: 223926.6."4175_6.peg or 223926.6.649_6".peg
   MetaNetX MNXR26412

2. riboflavin synthase (RBFSa), EC 2.5.1.9
   4-(1-D-Ribitylamino)-5-aminouracil + 3,4-dihydroxy-2-butanone 4-phosphate → 6,7-Dimethyl-8-(1-D-ribityl)lumazine + 2 H2O + phosphate  (cytosol)
   Genes: 223926.6.650_8.peg
   MetaNetX MNXR82301

3. riboflavin synthase (RBFSb), EC 2.5.1.9
   2 6,7-Dimethyl-8-(1-D-ribityl)lumazine → 4-(1-D-Ribitylamino)-5-aminouracil + Riboflavin  (cytosol)
   Genes: 223926.6.648_10.peg
   MetaNetX MNXR84099

4. Riboflavin Kinase (RBFK), EC 2.7.1.26
   ATP + Riboflavin → ADP + FMN + H+  (cytosol)
   Genes: 223926.6.506_19_17.peg
   KEGG R00549; MetaNetX MNXR103429

5. FMN Adenylyltransferase (FMNAT), EC 2.7.7.2
   ATP + FMN + H+ → FAD + Diphosphate  (cytosol)
   Genes: 223926.6.506_19_17.peg
   Rhea 17240; KEGG R00161; MetaNetX MNXR95501

6. FAD reductase (FADRx), EC 1.5.1.36, 1.5.1.37, 1.5.1.45
   FAD + H+ + NADH → FADH2 + NAD+  (cytosol)
   Genes: g.421.peg.599
   Rhea 30150; KEGG R09748; MetaNetX MNXR99215

7. Ferroxidase (FERO), EC 1.16.3.1
   4 Fe2+ + 4 H+ + O2 → 4 Fe3+ + 2 H2O  (cytosol)
   Genes: g.421.peg.2679 or g.421.peg.2801
   MetaNetX MNXR2250

8. GTP cyclohydrolase II (GTPCII), EC 3.5.4.25
   GTP + 3 H2O → 2,5-Diamino-6-hydroxy-4-(5-phosphoribosylamino)-pyrimidine + Formate + 2 H+ + Diphosphate  (cytosol)
   Genes: 223926.6."1836.peg or 223926.6.2972.peg or 223926.6.649_6".peg
   MetaNetX MNXR2835

9. diaminohydroxyphosphoribosylaminopyrimidine deaminase (DHPPDA), EC 3.5.4.26
   2,5-Diamino-6-hydroxy-4-(5-phosphoribosylamino)-pyrimidine + H2O + H+ → 5-Amino-6-(5-phosphoribosylamino)uracil + Ammonium  (cytosol)
   Genes: g.421.peg.4378 and (g.421.peg.4378 or g.421.peg.2560)
   MetaNetX MNXR82287

10. 5-amino-6-(5-phosphoribosylamino)uracil reductase (APRAUR), EC 1.1.1.193
   5-Amino-6-(5-phosphoribosylamino)uracil + H+ + NADPH → 5-Amino-6-(5-phosphoribitylamino)uracil + NADP+  (cytosol)
   Genes: 223926.6.647_2_5.peg
   MetaNetX MNXR745

11. GTP cyclohydrolase II (25drapp) (GTPCII2), EC 3.5.4.25
   GTP + 3 H2O → 2,5-Diamino-6-(ribosylamino)-4-(3H)-pyrimidinone 5-phosphate + Formate + 2 H+ + Diphosphate  (cytosol)
   Genes: 223926.1.peg.1921 or 223926.1.peg.3086 or 223926.1.peg.681

12. diaminohydroxyphosphoribosylaminopryrimidine deaminase (25drapp) (DHPPDA2), EC 3.5.4.26
   2,5-Diamino-6-(ribosylamino)-4-(3H)-pyrimidinone 5-phosphate + H2O + H+ → 5-Amino-6-(5-phosphoribosylamino)uracil + Ammonium  (cytosol)
   Genes: 223926.6."3627_2.peg or 223926.6.647_2_5".peg

13. GTP diphosphokinase (GTPDPK), EC 2.7.6.5
   ATP + GTP → AMP + Guanosine 3-diphosphate 5-triphosphate + H+  (cytosol)
   Genes: g.421.peg.1456 or g.421.peg.689
   MetaNetX MNXR69192

14. 5-Nucleotidase (dTMP) (NTD5_a), EC 3.1.3.35, 3.1.3.5, 3.1.3.89
   H2O + NMN → phosphate + N-Ribosylnicotinamide  (cytosol)
   Genes: g.421.peg.934 or g.421.peg.3687 or g.421.peg.2735 or g.421.peg.4650
   MetaNetX MNXR15016